Cardiolipin Biosynthesis CL(13:0/23:0/25:0/25:0) (SMP0195989)

Organism: Homo sapiens
Category: Metabolite Pathway / Metabolic

Summary
Cardiolipin (CL) is an important component of the inner mitochondrial membrane where it constitutes about 20% of the total lipid composition. It is essential for the optimal function of numerous enzymes that are involved in mitochondrial energy metabolism (Wikipedia). Cardiolipin biosynthesis occurs mainly in the mitochondria, but there also exists an alternative synthesis route for CDP-diacylglycerol that takes place in the endoplasmic reticulum. This second route may supplement this pathway. All membrane-localized enzymes are coloured dark green in the image. First, dihydroxyacetone phosphate (or glycerone phosphate) from glycolysis is used by the cytosolic enzyme glycerol-3-phosphate dehydrogenase [NAD(+)] to synthesize sn-glycerol 3-phosphate. Second, the mitochondrial outer membrane enzyme glycerol-3-phosphate acyltransferase esterifies an acyl-group to the sn-1 position of sn-glycerol 3-phosphate to form 1-acyl-sn-glycerol 3-phosphate (lysophosphatidic acid or LPA). Third, the enzyme 1-acyl-sn-glycerol-3-phosphate acyltransferase converts LPA into phosphatidic acid (PA or 1,2-diacyl-sn-glycerol 3-phosphate) by esterifying an acyl-group to the sn-2 position of the glycerol backbone. PA is then transferred to the inner mitochondrial membrane to continue cardiolipin synthesis. Fourth, magnesium-dependent phosphatidate cytidylyltransferase catalyzes the conversion of PA into CDP-diacylglycerol. Fifth, CDP-diacylglycerol--glycerol-3-phosphate 3-phosphatidyltransferase synthesizes phosphatidylglycerophosphate (PGP). Sixth, phosphatidylglycerophosphatase and protein-tyrosine phosphatase dephosphorylates PGP to form phosphatidylglycerol (PG). Last, cardiolipin synthase catalyzes the synthesis of cardiolipin by transferring a phosphatidyl group from a second CDP-diacylglycerol to PG. It requires a divalent metal cation cofactor.

Reactions among these elements
1. Dihydroxyacetone phosphate + NADH => Glycerol 3-phosphate + NAD; catalysed by Glycerol-3-phosphate dehydrogenase [NAD(+)], cytoplasmic (GPD1)

Proteins
Glycerol-3-phosphate dehydrogenase [NAD(+)], cytoplasmic (GPD1, P21695); 1-Acyl-sn-glycerol-3-phosphate acyltransferase epsilon (AGPAT5, Q9NUQ2); Phosphatidate cytidylyltransferase 2 (CDS2, O95674); CDP-diacylglycerol--glycerol-3-phosphate 3-phosphatidyltransferase, mitochondrial (PGS1, Q32NB8); Phosphatidylglycerophosphatase and protein-tyrosine phosphatase 1 (PTPMT1, Q8WUK0); Cardiolipin synthase (CRLS1, Q9UJA2); Glycerol-3-phosphate acyltransferase

Genes in the diagram
GPAM

Metabolites
CDP-DG(25:0/25:0); Coenzyme A; Cytidine monophosphate; Cytidine triphosphate; Dihydroxyacetone phosphate; Glycerol 3-phosphate; Hydrogen Ion; NAD; NADH; PG(16:0/16:0); Phosphate; Pyrophosphate; Tridecanoyl-CoA; Water

References
PMID 16678169, PMID 21173190, PMID 22409430, PMID 18238778, PMID 16460752, PMID 24549054, PMID 7772607, PMID 14702039, PMID 17974005